One subsystem of Lactobacillus_delbrueckii_subsp_bulgaricus_ATCC_BAA_365 (opencobra/cobratoolbox), a genome-scale metabolic model of Lactobacillus delbrueckii: 99 reactions and 66 genes.

reaction | equation | compartment | EC | gene rule | PMID
acetaldehyde reversible transport | acetaldehyde [extracellular space] ⇌ acetaldehyde [cytosol] | several | - | - | -
acetate transporter | acetate [extracellular space] ⇌ acetate [cytosol] | several | - | - | -
alpha-ketoglutarate/malate transporter | 2-Oxoglutarate [cytosol] + (S)-malate(2-) [extracellular space] ⇌ 2-Oxoglutarate [extracellular space] + (S)-malate(2-) [cytosol] | several | - | 321956.5.peg.1630 | -
L-alanyl-L-aspartate transport via ABC system | H2O [cytosol] + ATP [cytosol] + L-alanyl-L-aspartate [extracellular space] → H+ [cytosol] + phosphate [cytosol] + ADP [cytosol] + L-alanyl-L-aspartate [cytosol] | several | - | (321956.5.peg.1116 and 321956.5.peg.1117 and 321956.5.peg.1119 and 321956.5.peg.1120) or 321956.5.peg.161 or 321956.5.peg.206 or (321956.5.peg.207 and 321956.5.peg.209 and 321956.5.peg.210 and 321956.5.peg.211) or 321956.5.peg.291 or 321956.5.peg.645 | -
L-alanyl-L-glutamine transport via ABC system | H2O [cytosol] + ATP [cytosol] + L-alanyl-L-glutamine [extracellular space] → H+ [cytosol] + phosphate [cytosol] + ADP [cytosol] + L-alanyl-L-glutamine [cytosol] | several | - | (321956.5.peg.1116 and 321956.5.peg.1117 and 321956.5.peg.1119 and 321956.5.peg.1120) or 321956.5.peg.161 or 321956.5.peg.206 or (321956.5.peg.207 and 321956.5.peg.209 and 321956.5.peg.210 and 321956.5.peg.211) or 321956.5.peg.291 or 321956.5.peg.645 | -
L-alanyl-L-glutamate transport via ABC system | H2O [cytosol] + ATP [cytosol] + L-alanyl-L-glutamate [extracellular space] → H+ [cytosol] + phosphate [cytosol] + ADP [cytosol] + L-alanyl-L-glutamate [cytosol] | several | - | (321956.5.peg.1116 and 321956.5.peg.1117 and 321956.5.peg.1119 and 321956.5.peg.1120) or 321956.5.peg.161 or 321956.5.peg.206 or (321956.5.peg.207 and 321956.5.peg.209 and 321956.5.peg.210 and 321956.5.peg.211) or 321956.5.peg.291 or 321956.5.peg.645 | -
L-alanylglycine transport via ABC system | H2O [cytosol] + ATP [cytosol] + L-alanylglycine [extracellular space] → H+ [cytosol] + phosphate [cytosol] + ADP [cytosol] + L-alanylglycine [cytosol] | several | - | (321956.5.peg.1116 and 321956.5.peg.1117 and 321956.5.peg.1119 and 321956.5.peg.1120) or 321956.5.peg.161 or 321956.5.peg.206 or (321956.5.peg.207 and 321956.5.peg.209 and 321956.5.peg.210 and 321956.5.peg.211) or 321956.5.peg.291 or 321956.5.peg.645 | -
L-alanyl-L-histidine transport via ABC system | H2O [cytosol] + ATP [cytosol] + L-alanyl-L-histidine [extracellular space] → H+ [cytosol] + phosphate [cytosol] + ADP [cytosol] + L-alanyl-L-histidine [cytosol] | several | - | (321956.5.peg.1116 and 321956.5.peg.1117 and 321956.5.peg.1119 and 321956.5.peg.1120) or 321956.5.peg.161 or 321956.5.peg.206 or (321956.5.peg.207 and 321956.5.peg.209 and 321956.5.peg.210 and 321956.5.peg.211) or 321956.5.peg.291 or 321956.5.peg.645 | -
L-alanyl-L-leucine transport via ABC system | H2O [cytosol] + ATP [cytosol] + L-alanyl-L-leucine [extracellular space] → H+ [cytosol] + phosphate [cytosol] + ADP [cytosol] + L-alanyl-L-leucine [cytosol] | several | - | (321956.5.peg.1116 and 321956.5.peg.1117 and 321956.5.peg.1119 and 321956.5.peg.1120) or 321956.5.peg.161 or 321956.5.peg.206 or (321956.5.peg.207 and 321956.5.peg.209 and 321956.5.peg.210 and 321956.5.peg.211) or 321956.5.peg.291 or 321956.5.peg.645 | -
L-alanyl-L-threonine transport via ABC system | H2O [cytosol] + ATP [cytosol] + L-alanyl-L-threonine [extracellular space] → H+ [cytosol] + phosphate [cytosol] + ADP [cytosol] + L-alanyl-L-threonine [cytosol] | several | - | (321956.5.peg.1116 and 321956.5.peg.1117 and 321956.5.peg.1119 and 321956.5.peg.1120) or 321956.5.peg.161 or 321956.5.peg.206 or (321956.5.peg.207 and 321956.5.peg.209 and 321956.5.peg.210 and 321956.5.peg.211) or 321956.5.peg.291 or 321956.5.peg.645 | -
L-alanine reversible transport via proton symport | H+ [extracellular space] + L-alanine [extracellular space] ⇌ H+ [cytosol] + L-alanine [cytosol] | several | - | - | -
L-arginine transport via ABC system | H2O [cytosol] + ATP [cytosol] + L-argininium(1+) [extracellular space] → H+ [cytosol] + phosphate [cytosol] + ADP [cytosol] + L-argininium(1+) [cytosol] | several | 3.6.3.21 | - | -
L-asparagine reversible transport via proton symport | H+ [extracellular space] + L-asparagine [extracellular space] ⇌ H+ [cytosol] + L-asparagine [cytosol] | several | - | - | -
L-aspartate reversible transport via proton symport | H+ [extracellular space] + L-aspartate(1-) [extracellular space] ⇌ H+ [cytosol] + L-aspartate(1-) [cytosol] | several | - | - | -
Biotin transport via ABC system | H2O [cytosol] + ATP [cytosol] + Biotin [extracellular space] → H+ [cytosol] + phosphate [cytosol] + ADP [cytosol] + Biotin [cytosol] | several | - | 321956.5.peg.62 | -
calcium transport via ABC system | H2O [cytosol] + ATP [cytosol] + calcium(2+) [extracellular space] → H+ [cytosol] + phosphate [cytosol] + ADP [cytosol] + calcium(2+) [cytosol] | several | 3.6.3, 3.6.3.8 | - | -
cadmium transport out via ABC system | H2O [cytosol] + ATP [cytosol] + Cadmium [cytosol] → H+ [cytosol] + phosphate [cytosol] + ADP [cytosol] + Cadmium [extracellular space] | several | 3.6.3.3, 3.6.3.46 | 321956.5.peg.524 or 321956.5.peg.995 | -
cadmium transport out via antiport, reversible | H+ [extracellular space] + Cadmium [cytosol] + potassium [extracellular space] ⇌ H+ [cytosol] + Cadmium [extracellular space] + potassium [cytosol] | several | - | 321956.5.peg.1053 | -
potassium transport via uniport reversible (facilitated diffusion) | potassium [extracellular space] ⇌ potassium [cytosol] | several | - | 321956.5.peg.1275 | -
Zinc transport out via antiport | H+ [extracellular space] + potassium [extracellular space] + Zinc [cytosol] ⇌ H+ [cytosol] + potassium [cytosol] + Zinc [extracellular space] | several | - | 321956.5.peg.1053 | -
zinc transport via ABC system | H2O [cytosol] + ATP [cytosol] + Zinc [extracellular space] → H+ [cytosol] + phosphate [cytosol] + ADP [cytosol] + Zinc [cytosol] | several | 3.6.3.5 | 321956.5.peg.1586 and 321956.5.peg.1587 and 321956.5.peg.541 | -
cellobiose transport via PEPPyr PTS | cellobiose [extracellular space] + Phosphoenolpyruvate [cytosol] → 6-Phospho-beta-D-glucosyl-(1,4)-D-glucose [cytosol] + pyruvate [cytosol] | several | - | 321956.5.peg.429 | -
L-cysteinylglycine transport via ABC system | H2O [cytosol] + ATP [cytosol] + L-cysteinylglycine [extracellular space] → H+ [cytosol] + phosphate [cytosol] + ADP [cytosol] + L-cysteinylglycine [cytosol] | several | - | (321956.5.peg.1116 and 321956.5.peg.1117 and 321956.5.peg.1119 and 321956.5.peg.1120) or 321956.5.peg.161 or 321956.5.peg.206 or (321956.5.peg.207 and 321956.5.peg.209 and 321956.5.peg.210 and 321956.5.peg.211) or 321956.5.peg.291 or 321956.5.peg.645 | -
Cholesterol uptake (extracellular) | cholesterol [extracellular space] → cholesterol [cytosol] | several | - | - | -
CO2 transporter via diffusion | CO2 [extracellular space] ⇌ CO2 [cytosol] | several | - | - | -
Coprostanol export | Coprostanol [cytosol] → Coprostanol [extracellular space] | several | - | - | -
L-cysteine reversible transport via proton symport | H+ [extracellular space] + L-cysteine [extracellular space] ⇌ H+ [cytosol] + L-cysteine [cytosol] | several | - | - | -
Cobalt transport via ABC system | H2O [cytosol] + ATP [cytosol] + Co2+ [extracellular space] → H+ [cytosol] + phosphate [cytosol] + ADP [cytosol] + Co2+ [cytosol] | several | - | - | -
deoxyadenosine transport in via proton symport reversible | H+ [extracellular space] + 2-deoxyadenosine [extracellular space] ⇌ H+ [cytosol] + 2-deoxyadenosine [cytosol] | several | - | - | -
D-alanine transport via proton symport | H+ [extracellular space] + D-alanine [extracellular space] ⇌ H+ [cytosol] + D-alanine [cytosol] | several | - | 321956.5.peg.1434 or 321956.5.peg.1434 | -
d_Serine transport via proton symport | H+ [extracellular space] + D-serine [extracellular space] ⇌ H+ [cytosol] + D-serine [cytosol] | several | - | 321956.5.peg.1434 | -
D-lactate transport via proton symport | H+ [extracellular space] + (R)-lactate [extracellular space] ⇌ H+ [cytosol] + (R)-lactate [cytosol] | several | - | - | -
ethanol reversible transport | ethanol [extracellular space] ⇌ ethanol [cytosol] | several | - | - | -
iron (II) transport via ABC system | H2O [cytosol] + ATP [cytosol] + Fe2+ [extracellular space] → H+ [cytosol] + phosphate [cytosol] + ADP [cytosol] + Fe2+ [cytosol] | several | - | - | -
iron (III) transport via ABC system | H2O [cytosol] + ATP [cytosol] + Fe3+ [extracellular space] → H+ [cytosol] + phosphate [cytosol] + ADP [cytosol] + Fe3+ [cytosol] | several | 3.6.3.30 | - | -
formate transport via diffusion | Formate [extracellular space] ⇌ Formate [cytosol] | several | - | - | -
D-fructose transport via PEP:Pyr PTS | Phosphoenolpyruvate [cytosol] + D-Fructose [extracellular space] → pyruvate [cytosol] + D-Fructose 1-phosphate [cytosol] | several | - | 321956.5.peg.1590 and 321956.5.peg.455 and 321956.5.peg.456 | -
L-glutamine transport via ABC system | H2O [cytosol] + ATP [cytosol] + L-glutamine [extracellular space] → H+ [cytosol] + phosphate [cytosol] + ADP [cytosol] + L-glutamine [cytosol] | several | 3.6.3.21 | 321956.5.peg.1047 or 321956.5.peg.1097 or 321956.5.peg.1701 or (321956.5.peg.1701 and 321956.5.peg.1702) or (321956.5.peg.404 and 321956.5.peg.405 and 321956.5.peg.406 and 321956.5.peg.407 and 321956.5.peg.408) | -
L-glutamate transport via proton symport, reversible | H+ [extracellular space] + L-glutamate(1-) [extracellular space] ⇌ H+ [cytosol] + L-glutamate(1-) [cytosol] | several | - | - | -
Glycyl-L-asparagine transport via ABC system | H2O [cytosol] + ATP [cytosol] + Glycyl-L-asparagine [extracellular space] → H+ [cytosol] + phosphate [cytosol] + ADP [cytosol] + Glycyl-L-asparagine [cytosol] | several | - | (321956.5.peg.1116 and 321956.5.peg.1117 and 321956.5.peg.1119 and 321956.5.peg.1120) or 321956.5.peg.161 or 321956.5.peg.206 or (321956.5.peg.207 and 321956.5.peg.209 and 321956.5.peg.210 and 321956.5.peg.211) or 321956.5.peg.291 or 321956.5.peg.645 | -
Glycyl-L-aspartate transport via ABC system | H2O [cytosol] + ATP [cytosol] + Glycyl-L-aspartate [extracellular space] → H+ [cytosol] + phosphate [cytosol] + ADP [cytosol] + Glycyl-L-aspartate [cytosol] | several | - | (321956.5.peg.1116 and 321956.5.peg.1117 and 321956.5.peg.1119 and 321956.5.peg.1120) or 321956.5.peg.161 or 321956.5.peg.206 or (321956.5.peg.207 and 321956.5.peg.209 and 321956.5.peg.210 and 321956.5.peg.211) or 321956.5.peg.291 or 321956.5.peg.645 | -
Glycine betaine transport via ABC system | H2O [cytosol] + ATP [cytosol] + glycine betaine [extracellular space] → H+ [cytosol] + phosphate [cytosol] + ADP [cytosol] + glycine betaine [cytosol] | several | - | 321956.5.peg.944 and 321956.5.peg.945 | -
Gly-Cys ABC transporter | H2O [cytosol] + ATP [cytosol] + Gly-Cys [extracellular space] → H+ [cytosol] + phosphate [cytosol] + ADP [cytosol] + Gly-Cys [cytosol] | several | - | (321956.5.peg.1116 and 321956.5.peg.1117 and 321956.5.peg.1119 and 321956.5.peg.1120) or 321956.5.peg.161 or 321956.5.peg.206 or (321956.5.peg.207 and 321956.5.peg.209 and 321956.5.peg.210 and 321956.5.peg.211) or 321956.5.peg.291 or 321956.5.peg.645 | -
glycerol transport via channel | Glycerol [cytosol] ⇌ Glycerol [extracellular space] | several | - | 321956.5.peg.50 | -
Glycyl-L-glutamine transport via ABC system | H2O [cytosol] + ATP [cytosol] + Glycyl-L-glutamine [extracellular space] → H+ [cytosol] + phosphate [cytosol] + ADP [cytosol] + Glycyl-L-glutamine [cytosol] | several | - | (321956.5.peg.1116 and 321956.5.peg.1117 and 321956.5.peg.1119 and 321956.5.peg.1120) or 321956.5.peg.161 or 321956.5.peg.206 or (321956.5.peg.207 and 321956.5.peg.209 and 321956.5.peg.210 and 321956.5.peg.211) or 321956.5.peg.291 or 321956.5.peg.645 | -
Glycyl-L-glutamate transport via ABC system | H2O [cytosol] + ATP [cytosol] + Glycyl-L-glutamate [extracellular space] → H+ [cytosol] + phosphate [cytosol] + ADP [cytosol] + Glycyl-L-glutamate [cytosol] | several | - | (321956.5.peg.1116 and 321956.5.peg.1117 and 321956.5.peg.1119 and 321956.5.peg.1120) or 321956.5.peg.161 or 321956.5.peg.206 or (321956.5.peg.207 and 321956.5.peg.209 and 321956.5.peg.210 and 321956.5.peg.211) or 321956.5.peg.291 or 321956.5.peg.645 | -
transport of Glycylleucine by the apical PEPT1 amino acid transporters across the brush border cells of the enterocytes of the intestine and renal cells | H+ [extracellular space] + Glycylleucine [extracellular space] → H+ [cytosol] + Glycylleucine [cytosol] | several | - | (321956.5.peg.1116 and 321956.5.peg.1117 and 321956.5.peg.1119 and 321956.5.peg.1120) or 321956.5.peg.161 or 321956.5.peg.206 or (321956.5.peg.207 and 321956.5.peg.209 and 321956.5.peg.210 and 321956.5.peg.211) or 321956.5.peg.291 or 321956.5.peg.645 | -
Glycyl-L-methionine transport via ABC system | H2O [cytosol] + ATP [cytosol] + Glycyl-L-methionine [extracellular space] → H+ [cytosol] + phosphate [cytosol] + ADP [cytosol] + Glycyl-L-methionine [cytosol] | several | - | (321956.5.peg.1116 and 321956.5.peg.1117 and 321956.5.peg.1119 and 321956.5.peg.1120) or 321956.5.peg.161 or 321956.5.peg.206 or (321956.5.peg.207 and 321956.5.peg.209 and 321956.5.peg.210 and 321956.5.peg.211) or 321956.5.peg.291 or 321956.5.peg.645 | -
Glycyl-L-phenylalanine transport via ABC system | H2O [cytosol] + ATP [cytosol] + Glycylphenylalanine [extracellular space] → H+ [cytosol] + phosphate [cytosol] + ADP [cytosol] + Glycylphenylalanine [cytosol] | several | - | (321956.5.peg.1116 and 321956.5.peg.1117 and 321956.5.peg.1119 and 321956.5.peg.1120) or 321956.5.peg.161 or 321956.5.peg.206 or (321956.5.peg.207 and 321956.5.peg.209 and 321956.5.peg.210 and 321956.5.peg.211) or 321956.5.peg.291 or 321956.5.peg.645 | -
Glycyl-L-proline transport via ABC system | H2O [cytosol] + ATP [cytosol] + Glycylproline [extracellular space] → H+ [cytosol] + phosphate [cytosol] + ADP [cytosol] + Glycylproline [cytosol] | several | - | (321956.5.peg.1116 and 321956.5.peg.1117 and 321956.5.peg.1119 and 321956.5.peg.1120) or 321956.5.peg.161 or 321956.5.peg.206 or (321956.5.peg.207 and 321956.5.peg.209 and 321956.5.peg.210 and 321956.5.peg.211) or 321956.5.peg.291 or 321956.5.peg.645 | -
Glycyl-L-tyrosine transport via ABC system | H2O [cytosol] + ATP [cytosol] + Glycyl-L-tyrosine [extracellular space] → H+ [cytosol] + phosphate [cytosol] + ADP [cytosol] + Glycyl-L-tyrosine [cytosol] | several | - | (321956.5.peg.1116 and 321956.5.peg.1117 and 321956.5.peg.1119 and 321956.5.peg.1120) or 321956.5.peg.161 or 321956.5.peg.206 or (321956.5.peg.207 and 321956.5.peg.209 and 321956.5.peg.210 and 321956.5.peg.211) or 321956.5.peg.291 or 321956.5.peg.645 | -
glycine reversible transport via proton symport | H+ [extracellular space] + Glycine [extracellular space] ⇌ H+ [cytosol] + Glycine [cytosol] | several | - | 321956.5.peg.1434 | -
H2O transport via diffusion | H2O [extracellular space] ⇌ H2O [cytosol] | several | - | - | -
Mercury (Hg+2) ABC transporter | H2O [cytosol] + ATP [cytosol] + Hg2+ [cytosol] → H+ [cytosol] + phosphate [cytosol] + ADP [cytosol] + Hg2+ [extracellular space] | several | - | 321956.5.peg.524 or 321956.5.peg.995 | -
L-histidine reversible transport via proton symport | H+ [extracellular space] + L-histidine [extracellular space] ⇌ H+ [cytosol] + L-histidine [cytosol] | several | - | - | -
Hypoxanthine transport irreversible | Hypoxanthine [extracellular space] → Hypoxanthine [cytosol] | several | - | 321956.5.peg.1703 | -
L-isoleucine reversible transport via proton symport | H+ [extracellular space] + L-isoleucine [extracellular space] ⇌ H+ [cytosol] + L-isoleucine [cytosol] | several | - | 321956.5.peg.380 | -
lactose transport via ABC system (import) | H2O [cytosol] + ATP [cytosol] + Lactose [extracellular space] → H+ [cytosol] + phosphate [cytosol] + ADP [cytosol] + Lactose [cytosol] | several | - | - | -
L-leucine reversible transport via proton symport | H+ [extracellular space] + L-leucine [extracellular space] ⇌ H+ [cytosol] + L-leucine [cytosol] | several | - | 321956.5.peg.380 | -
L-lysine reversible transport via proton symport | H+ [extracellular space] + L-lysinium(1+) [extracellular space] ⇌ H+ [cytosol] + L-lysinium(1+) [cytosol] | several | - | - | -
maltohexaose transport via ABC system | H2O [cytosol] + ATP [cytosol] + Maltohexaose [extracellular space] → H+ [cytosol] + phosphate [cytosol] + ADP [cytosol] + Maltohexaose [cytosol] | several | - | 321956.5.peg.150 | -
Maltotriose transport via ABC system | H2O [cytosol] + ATP [cytosol] + maltotriose [extracellular space] → H+ [cytosol] + phosphate [cytosol] + ADP [cytosol] + maltotriose [cytosol] | several | 3.6.3 | 321956.5.peg.150 | -
maltose transport via ABC system | H2O [cytosol] + ATP [cytosol] + Maltose [extracellular space] → H+ [cytosol] + phosphate [cytosol] + ADP [cytosol] + Maltose [cytosol] | several | 3.6.3.19 | 321956.5.peg.150 | -
D-mannose transport via PEP:Pyr PTS | Phosphoenolpyruvate [cytosol] + D-Mannose [extracellular space] → pyruvate [cytosol] + D-Mannose 6-phosphate [cytosol] | several | - | 321956.5.peg.1437 and 321956.5.peg.1438 and 321956.5.peg.1439 and 321956.5.peg.455 and 321956.5.peg.456 | -
L-methionyl-L-alanine transport via ABC system | H2O [cytosol] + ATP [cytosol] + L-methionyl-L-alanine [extracellular space] → H+ [cytosol] + phosphate [cytosol] + ADP [cytosol] + L-methionyl-L-alanine [cytosol] | several | - | (321956.5.peg.1116 and 321956.5.peg.1117 and 321956.5.peg.1119 and 321956.5.peg.1120) or 321956.5.peg.161 or 321956.5.peg.206 or (321956.5.peg.207 and 321956.5.peg.209 and 321956.5.peg.210 and 321956.5.peg.211) or 321956.5.peg.291 or 321956.5.peg.645 | -
D-methionine transport via ABC system | H2O [cytosol] + ATP [cytosol] + D-Methionine [extracellular space] → H+ [cytosol] + phosphate [cytosol] + ADP [cytosol] + D-Methionine [cytosol] | several | - | 321956.5.peg.650 and 321956.5.peg.652 and 321956.5.peg.76 | -
L-methionine S-oxide transport via ABC system | H2O [cytosol] + ATP [cytosol] + L-Methionine Sulfoxide [extracellular space] → H+ [cytosol] + phosphate [cytosol] + ADP [cytosol] + L-Methionine Sulfoxide [cytosol] | several | - | 321956.5.peg.650 and 321956.5.peg.652 and 321956.5.peg.76 | -
L-methionine-S-oxide reductase, reversible | Reduced thioredoxin + L-Methionine Sulfoxide ⇌ H2O + Oxidized thioredoxin + L-methionine | cytosol | - | 321956.5.peg.539 or 321956.5.peg.837 or 321956.5.peg.896 | -
L-methionine R-oxide transport via ABC system | H2O [cytosol] + ATP [cytosol] + L-methionine-R-sulfoxide [extracellular space] → H+ [cytosol] + phosphate [cytosol] + ADP [cytosol] + L-methionine-R-sulfoxide [cytosol] | several | - | 321956.5.peg.650 and 321956.5.peg.652 and 321956.5.peg.76 | -
L-methionine transport via ABC system | H2O [cytosol] + ATP [cytosol] + L-methionine [extracellular space] → H+ [cytosol] + phosphate [cytosol] + ADP [cytosol] + L-methionine [cytosol] | several | - | 321956.5.peg.650 and 321956.5.peg.652 and 321956.5.peg.76 | -
magnesium transport via ABC system | H2O [cytosol] + ATP [cytosol] + magnesium [extracellular space] → H+ [cytosol] + phosphate [cytosol] + ADP [cytosol] + magnesium [cytosol] | several | 3.6.3.2 | - | -
manganese transport via ABC system | H2O [cytosol] + ATP [cytosol] + Mn2+ [extracellular space] → H+ [cytosol] + phosphate [cytosol] + ADP [cytosol] + Mn2+ [cytosol] | several | 3.6.3.35 | 321956.5.peg.254 | -
Nicotinic acid uptake | Nicotinate [extracellular space] → Nicotinate [cytosol] | several | - | - | -
NH4tb | Ammonium [extracellular space] ⇌ Ammonium [cytosol] | several | - | 321956.5.peg.1335 | -
o2 transport (diffusion) | O2 [extracellular space] ⇌ O2 [cytosol] | several | - | - | -
Lead (Pb+2) ABC transporter | H2O [cytosol] + ATP [cytosol] + Lead [cytosol] → H+ [cytosol] + phosphate [cytosol] + ADP [cytosol] + Lead [extracellular space] | several | - | 321956.5.peg.524 or 321956.5.peg.995 | -
L-phenylalanine reversible transport via proton symport | H+ [extracellular space] + L-phenylalanine [extracellular space] ⇌ H+ [cytosol] + L-phenylalanine [cytosol] | several | - | - | -
phosphate transport via ABC system | H2O [cytosol] + ATP [cytosol] + phosphate [extracellular space] → H+ [cytosol] + 2 phosphate [cytosol] + ADP [cytosol] | several | 3.6.3.27 | 321956.5.peg.753 and 321956.5.peg.754 and 321956.5.peg.755 and 321956.5.peg.756 | -
Pantothenate reversible transport via proton symport | H+ [extracellular space] + (R)-Pantothenate [extracellular space] ⇌ H+ [cytosol] + (R)-Pantothenate [cytosol] | several | - | - | -
L-proline transport via ABC system | H2O [cytosol] + ATP [cytosol] + L-proline [extracellular space] → H+ [cytosol] + phosphate [cytosol] + ADP [cytosol] + L-proline [cytosol] | several | - | 321956.5.peg.944 and 321956.5.peg.945 | -
Putrescine-ABC transport | H2O [cytosol] + ATP [cytosol] + Putrescine [extracellular space] → H+ [cytosol] + phosphate [cytosol] + ADP [cytosol] + Putrescine [cytosol] | several | 3.6.3.31 | 321956.5.peg.514 and 321956.5.peg.515 and 321956.5.peg.516 and 321956.5.peg.517 | -
Pyridoxal transport | Pyridoxal [extracellular space] ⇌ Pyridoxal [cytosol] | several | - | - | -
riboflavin transport in via proton symport reversible | H+ [extracellular space] + Riboflavin [extracellular space] ⇌ H+ [cytosol] + Riboflavin [cytosol] | several | - | 321956.5.peg.687 | -
D sorbitol transport via PEPPyr PTS | Phosphoenolpyruvate [cytosol] + D-glucitol [extracellular space] → pyruvate [cytosol] + D-Sorbitol 6-phosphate [cytosol] | several | - | 321956.5.peg.455 and 321956.5.peg.456 and 321956.5.peg.468 | -
L-serine reversible transport via proton symport | H+ [extracellular space] + L-serine [extracellular space] ⇌ H+ [cytosol] + L-serine [cytosol] | several | - | 321956.5.peg.1434 | -
sulfate transport in via proton symport | H+ [extracellular space] + sulfate [extracellular space] ⇌ H+ [cytosol] + sulfate [cytosol] | several | - | - | -
spermidine transport via ABC system | H2O [cytosol] + ATP [cytosol] + Spermidine [extracellular space] → H+ [cytosol] + phosphate [cytosol] + ADP [cytosol] + Spermidine [cytosol] | several | 3.6.3.31 | 321956.5.peg.514 and 321956.5.peg.515 and 321956.5.peg.516 and 321956.5.peg.517 | -
succinate transport via proton symport | H+ [extracellular space] + Succinate [extracellular space] ⇌ H+ [cytosol] + Succinate [cytosol] | several | - | - | -
thiamine transport via ABC system | H2O [cytosol] + ATP [cytosol] + Thiamin [extracellular space] → H+ [cytosol] + phosphate [cytosol] + ADP [cytosol] + Thiamin [cytosol] | several | - | 321956.5.peg.109 and 321956.5.peg.110 | -
L-threonine reversible transport via proton symport | H+ [extracellular space] + L-threonine [extracellular space] ⇌ H+ [cytosol] + L-threonine [cytosol] | several | - | - | -
L-tryptophan reversible transport via proton symport | H+ [extracellular space] + L-tryptophan [extracellular space] ⇌ H+ [cytosol] + L-tryptophan [cytosol] | several | - | - | -
L-tyrosine reversible transport via proton symport | H+ [extracellular space] + L-tyrosine [extracellular space] ⇌ H+ [cytosol] + L-tyrosine [cytosol] | several | - | - | -
uracil transport in via proton symport | H+ [extracellular space] + uracil [extracellular space] → H+ [cytosol] + uracil [cytosol] | several | - | 321956.5.peg.431 | -
Urea transport via facilitate diffusion | Urea [extracellular space] ⇌ Urea [cytosol] | several | - | - | -
L-valine reversible transport via proton symport | H+ [extracellular space] + L-valine [extracellular space] ⇌ H+ [cytosol] + L-valine [cytosol] | several | - | 321956.5.peg.380 | -
xanthine transport in via proton symport | H+ [extracellular space] + Xanthine [extracellular space] → H+ [cytosol] + Xanthine [cytosol] | several | - | 321956.5.peg.219 | -
Major Facilitator(MFS) TCDB:2.A.1.14.6 | Chloride [extracellular space] ⇌ Chloride [cytosol] | several | - | - | -
Copper transport via ABC system | H2O [cytosol] + ATP [cytosol] + Cu2+ [extracellular space] → H+ [cytosol] + phosphate [cytosol] + ADP [cytosol] + Cu2+ [cytosol] | several | 3.6.3.4 | 321956.5.peg.524 or 321956.5.peg.995 | -
Copper export via ATPase | H2O [cytosol] + ATP [cytosol] + Cu2+ [cytosol] → H+ [cytosol] + phosphate [cytosol] + ADP [cytosol] + Cu2+ [extracellular space] | several | 3.6.3, 3.6.3.4 | 321956.5.peg.524 or 321956.5.peg.995 | -

Subsystem: Transport, extracellular